A KEGG organism pathway
Organism: Kluyveromyces marxianus (Eukaryotes > Fungi > Ascomycetes > Saccharomycetes)
Genes are placed on KEGG's reference pathway by orthology. The organism may not use every step.

## Reaction sequence 1 (genes listed for only part of it)
1) GTP => 2,5-Diamino-6-(5-phospho-D-ribosylamino)pyrimidin-4(3H)-one. GTP + 4 H2O <=> Formate + 2,5-Diamino-6-(5-phospho-D-ribosylamino)pyrimidin-4(3H)-one + 2 Orthophosphate (R00425, EC 3.5.4.25). Catalysed by GTP cyclohydrolase II: RIB1 (KLMA_70349).
2) 2,5-Diamino-6-(5-phospho-D-ribosylamino)pyrimidin-4(3H)-one => 2,5-Diamino-6-(5-phospho-D-ribitylamino)pyrimidin-4(3H)-one. 2,5-Diamino-6-(5-phospho-D-ribosylamino)pyrimidin-4(3H)-one + NADH + H+ <=> 2,5-Diamino-6-(5-phospho-D-ribitylamino)pyrimidin-4(3H)-one + NAD+ (R09375, EC 1.1.1.302). Catalysed by 2,5-diamino-6-(ribosylamino)-4(3H)-pyrimidinone 5'-phosphate reductase: RIB7 (KLMA_40225). Alternatively: 2,5-Diamino-6-(5-phospho-D-ribosylamino)pyrimidin-4(3H)-one + NADPH + H+ <=> 2,5-Diamino-6-(5-phospho-D-ribitylamino)pyrimidin-4(3H)-one + NADP+ (R09376, EC 1.1.1.302). Catalysed by 2,5-diamino-6-(ribosylamino)-4(3H)-pyrimidinone 5'-phosphate reductase: RIB7.
3) 2,5-Diamino-6-(5-phospho-D-ribitylamino)pyrimidin-4(3H)-one => 5-Amino-6-(5'-phospho-D-ribitylamino)uracil. 2,5-Diamino-6-(5-phospho-D-ribitylamino)pyrimidin-4(3H)-one + H2O <=> 5-Amino-6-(5'-phospho-D-ribitylamino)uracil + Ammonia (R09377). Catalysed by tRNA pseudouridine32 synthase / 2,5-diamino-6-(5-phospho-D-ribitylamino)-pyrimidin-4(3H)-one deaminase: RIB2 (KLMA_60282).
4) 5-Amino-6-(5'-phospho-D-ribitylamino)uracil => 5-Amino-6-(1-D-ribitylamino)uracil. Reaction R07280. No gene is listed for this step.
5) New starting compound: D-Ribulose 5-phosphate => L-3,4-Dihydroxybutan-2-one 4-phosphate. D-Ribulose 5-phosphate <=> L-3,4-Dihydroxybutan-2-one 4-phosphate + Formate (R07281, EC 4.1.99.12). Catalysed by 3,4-dihydroxy 2-butanone 4-phosphate synthase: RIB3 (KLMA_50270).
6) 5-Amino-6-(1-D-ribitylamino)uracil + L-3,4-Dihydroxybutan-2-one 4-phosphate => 6,7-Dimethyl-8-(D-ribityl)lumazine. 5-Amino-6-(1-D-ribitylamino)uracil + L-3,4-Dihydroxybutan-2-one 4-phosphate <=> 6,7-Dimethyl-8-(D-ribityl)lumazine + 2 H2O + Orthophosphate (R04457, EC 2.5.1.78). Catalysed by 6,7-dimethyl-8-ribityllumazine synthase: RIB4 (KLMA_20629).
7) 6,7-Dimethyl-8-(D-ribityl)lumazine => Riboflavin. 2 6,7-Dimethyl-8-(D-ribityl)lumazine <=> Riboflavin + 5-Amino-6-(1-D-ribitylamino)uracil (R00066, EC 2.5.1.9). Catalysed by riboflavin synthase: RIB5 (KLMA_50467).
8) Riboflavin => FMN. ATP + Riboflavin <=> ADP + FMN (R00549, EC 2.7.1.26). Catalysed by riboflavin kinase: FMN1 (KLMA_30523).
9) FMN => FAD. ATP + FMN <=> Diphosphate + FAD (R00161, EC 2.7.7.2). Catalysed by FAD synthetase: FAD1 (KLMA_70404).

## Reaction sequence 2
1) Glycine => 5-Aminolevulinate. Succinyl-CoA + Glycine <=> 5-Aminolevulinate + CoA + CO2 (R00830, EC 2.3.1.37). Catalysed by 5-aminolevulinate synthase: HEM1 (KLMA_30530).
2) 5-Aminolevulinate => Porphobilinogen. 2 5-Aminolevulinate <=> Porphobilinogen + 2 H2O (R00036, EC 4.2.1.24). Catalysed by porphobilinogen synthase: HEM2 (KLMA_20290).
3) Porphobilinogen => Hydroxymethylbilane. 4 Porphobilinogen + H2O <=> Hydroxymethylbilane + 4 Ammonia (R00084, EC 2.5.1.61). Catalysed by hydroxymethylbilane synthase: HEM3 (KLMA_30526).
4) Hydroxymethylbilane => Uroporphyrinogen III. Hydroxymethylbilane <=> Uroporphyrinogen III + H2O (R03165, EC 4.2.1.75). Catalysed by uroporphyrinogen-III synthase: HEM4 (KLMA_10316).
5) Uroporphyrinogen III => Coproporphyrinogen III. Uroporphyrinogen III <=> Coproporphyrinogen III + 4 CO2 (R03197, EC 4.1.1.37). Catalysed by uroporphyrinogen decarboxylase: HEM12 (KLMA_20181).
6) Coproporphyrinogen III => Protoporphyrinogen IX. Coproporphyrinogen III + Oxygen <=> Protoporphyrinogen IX + 2 CO2 + 2 H2O (R03220, EC 1.3.3.3). Catalysed by coproporphyrinogen III oxidase: HEM13 (KLMA_40115).
7) Protoporphyrinogen IX => Protoporphyrin. Protoporphyrinogen IX + 3 Oxygen <=> Protoporphyrin + 3 Hydrogen peroxide (R03222, EC 1.3.3.4). Catalysed by protoporphyrinogen/coproporphyrinogen III oxidase: HEM14 (KLMA_70313).
8) Protoporphyrin => Heme. Protoporphyrin + Fe2+ <=> Heme + 2 H+ (R00310, EC 4.98.1.1). Catalysed by protoporphyrin/coproporphyrin ferrochelatase: HEM15 (KLMA_40178).

## Reaction sequence 3 (genes listed for only part of it)
1) 4-Hydroxybenzoate + all-trans-Polyprenyl diphosphate => 4-Hydroxy-3-polyprenylbenzoate. all-trans-Polyprenyl diphosphate + 4-Hydroxybenzoate <=> 4-Hydroxy-3-polyprenylbenzoate + Diphosphate (R05000, EC 2.5.1.39). Catalysed by 4-hydroxybenzoate polyprenyltransferase: COQ2 (KLMA_20244).
2) 4-Hydroxy-3-polyprenylbenzoate => 3,4-Dihydroxy-5-polyprenylbenzoate. 4-Hydroxy-3-polyprenylbenzoate + 2 Reduced [2Fe-2S] ferredoxin + Oxygen + 2 H+ <=> 3,4-Dihydroxy-5-polyprenylbenzoate + 2 Oxidized [2Fe-2S] ferredoxin + H2O (R08770, EC 1.14.15.45). Catalysed by 4-hydroxy-3-polyprenylbenzoate 5-hydroxylase / 2-methoxy-6-polyprenylphenol 4-hydroxylase: COQ6 (KLMA_10125).
3) 3,4-Dihydroxy-5-polyprenylbenzoate => 3-Methoxy-4-hydroxy-5-polyprenylbenzoate. 3,4-Dihydroxy-5-polyprenylbenzoate + S-Adenosyl-L-methionine <=> 3-Methoxy-4-hydroxy-5-polyprenylbenzoate + S-Adenosyl-L-homocysteine (R08771, EC 2.1.1.114). Catalysed by polyprenyldihydroxybenzoate methyltransferase / 3-demethylubiquinol 3-O-methyltransferase: COQ3 (KLMA_10163).
4) 3-Methoxy-4-hydroxy-5-polyprenylbenzoate => 2-Polyprenyl-6-methoxyphenol. 3-Methoxy-4-hydroxy-5-polyprenylbenzoate <=> 2-Polyprenyl-6-methoxyphenol + CO2 (R08772, EC 4.1.1.130). Catalysed by 4-hydroxy-3-methoxy-5-polyprenylbenzoate decarboxylase: COQ4 (KLMA_50585).
5) 2-Polyprenyl-6-methoxyphenol => 2-Methoxy-6-all-trans-polyprenyl-1,4-benzoquinol. 2-Polyprenyl-6-methoxyphenol + 2 Reduced [2Fe-2S] ferredoxin + Oxygen + 2 H+ <=> 2-Methoxy-6-all-trans-polyprenyl-1,4-benzoquinol + 2 Oxidized [2Fe-2S] ferredoxin + H2O (R13426, EC 1.14.15.46). Catalysed by 4-hydroxy-3-polyprenylbenzoate 5-hydroxylase / 2-methoxy-6-polyprenylphenol 4-hydroxylase: COQ6.
6) 2-Methoxy-6-all-trans-polyprenyl-1,4-benzoquinol => 5-Methoxy-2-methyl-3-(all-trans-polyprenyl)benzene-1,4-diol. S-Adenosyl-L-methionine + 2-Methoxy-6-all-trans-polyprenyl-1,4-benzoquinol <=> S-Adenosyl-L-homocysteine + 5-Methoxy-2-methyl-3-(all-trans-polyprenyl)benzene-1,4-diol (R09737, EC 2.1.1.201). Catalysed by 2-methoxy-6-polyprenyl-1,4-benzoquinol methylase: COQ5 (KLMA_10581).
7) 5-Methoxy-2-methyl-3-(all-trans-polyprenyl)benzene-1,4-diol => 2-Polyprenyl-3-methyl-6-methoxy-1,4-benzoquinone. Reaction R13456. No gene is listed for this step.
8) 2-Polyprenyl-3-methyl-6-methoxy-1,4-benzoquinone => 2-Polyprenyl-3-methyl-5-hydroxy-6-methoxy-1,4-benzoquinone. 2-Polyprenyl-3-methyl-6-methoxy-1,4-benzoquinone + NADH + Oxygen <=> 2-Polyprenyl-3-methyl-5-hydroxy-6-methoxy-1,4-benzoquinone + NAD+ + H2O (R13408, EC 1.14.13.253). Catalysed by 3-demethoxyubiquinone 3-hydroxylase (NADH): COQ7 (KLMA_20608).
9) 2-Polyprenyl-3-methyl-5-hydroxy-6-methoxy-1,4-benzoquinone => Ubiquinone. 2-Polyprenyl-3-methyl-5-hydroxy-6-methoxy-1,4-benzoquinone + S-Adenosyl-L-methionine <=> Ubiquinone + S-Adenosyl-L-homocysteine (R08781, EC 2.1.1.64). Catalysed by polyprenyldihydroxybenzoate methyltransferase / 3-demethylubiquinol 3-O-methyltransferase: COQ3.

## Reaction sequence 4
1) L-Glutamine => Carbamoyl phosphate. 2 ATP + L-Glutamine + HCO3- + H2O <=> 2 ADP + Orthophosphate + L-Glutamate + Carbamoyl phosphate (R00575, EC 6.3.5.5). Catalysed by carbamoyl-phosphate synthase large subunit: CPA2 (KLMA_80178); carbamoyl-phosphate synthase small subunit: CPA1 (KLMA_60286); carbamoyl-phosphate synthase / aspartate carbamoyltransferase: URA2 (KLMA_60037).
2) Carbamoyl phosphate => N-Carbamoyl-L-aspartate. Carbamoyl phosphate + L-Aspartate <=> Orthophosphate + N-Carbamoyl-L-aspartate (R01397, EC 2.1.3.2). Catalysed by carbamoyl-phosphate synthase / aspartate carbamoyltransferase: URA2.
3) N-Carbamoyl-L-aspartate => (S)-Dihydroorotate. (S)-Dihydroorotate + H2O <=> N-Carbamoyl-L-aspartate (R01993, EC 3.5.2.3). Catalysed by dihydroorotase: URA4 (KLMA_10633).
4) (S)-Dihydroorotate => Orotate. (S)-Dihydroorotate + Fumarate <=> Orotate + Succinate (R01867, EC 1.3.98.1). Catalysed by dihydroorotate dehydrogenase (fumarate): URA1 (KLMA_10832). Alternatively: (S)-Dihydroorotate + Quinone <=> Orotate + Hydroquinone (R01868, EC 1.3.5.2). Catalysed by dihydroorotate dehydrogenase: URA9 (KLMA_30480).
5) Orotate + 5-Phospho-alpha-D-ribose 1-diphosphate => Orotidine 5'-phosphate. Orotidine 5'-phosphate + Diphosphate <=> Orotate + 5-Phospho-alpha-D-ribose 1-diphosphate (R01870, EC 2.4.2.10). Catalysed by orotate phosphoribosyltransferase: URA5 (KLMA_10587).
6) Orotidine 5'-phosphate => UMP. Orotidine 5'-phosphate <=> UMP + CO2 (R00965, EC 4.1.1.23). Catalysed by orotidine-5'-phosphate decarboxylase: URA3 (KLMA_10731).

## Reaction sequence 5 (genes listed for only part of it)
1) Glycine + NAD+ => ADP-5-ethyl-4-methylthiazole-2-carboxylate. NAD+ + Glycine + [Protein]-L-cysteine <=> ADP-5-ethyl-4-methylthiazole-2-carboxylate + Nicotinamide + [Protein]-dehydroalanine + 3 H2O (R10685, EC 2.4.2.60). Catalysed by cysteine-dependent adenosine diphosphate thiazole synthase: THI4 (KLMA_40625).
2) ADP-5-ethyl-4-methylthiazole-2-carboxylate => 2-(2-Carboxy-4-methylthiazol-5-yl)ethyl phosphate. Reaction R10711. No gene is listed for this step.
3) New starting compound: Pyridoxal phosphate => 4-Amino-2-methyl-5-(phosphooxymethyl)pyrimidine. Pyridoxal phosphate + L-Histidine <=> 4-Amino-2-methyl-5-(phosphooxymethyl)pyrimidine (R10686). Catalysed by pyrimidine precursor biosynthesis enzyme: THI13 (KLMA_40004).
4) 4-Amino-2-methyl-5-(phosphooxymethyl)pyrimidine => 4-Amino-5-hydroxymethyl-2-methylpyrimidine diphosphate. ATP + 4-Amino-2-methyl-5-(phosphooxymethyl)pyrimidine <=> ADP + 4-Amino-5-hydroxymethyl-2-methylpyrimidine diphosphate (R04509, EC 2.7.4.7). Catalysed by hydroxymethylpyrimidine/phosphomethylpyrimidine kinase / thiaminase: THI20 (KLMA_30047).
5) 4-Amino-5-hydroxymethyl-2-methylpyrimidine diphosphate + 2-(2-Carboxy-4-methylthiazol-5-yl)ethyl phosphate => Thiamin monophosphate. 4-Amino-5-hydroxymethyl-2-methylpyrimidine diphosphate + 2-(2-Carboxy-4-methylthiazol-5-yl)ethyl phosphate <=> Thiamin monophosphate + Diphosphate + CO2 (R10712, EC 2.5.1.3). Catalysed by thiamine-phosphate diphosphorylase / hydroxyethylthiazole kinase: THI6 (KLMA_40552).
6) Thiamin monophosphate => Thiamine. Thiamin monophosphate + H2O <=> Thiamine + Orthophosphate (R02135, EC 3.1.3.1, 3.1.3.100). Catalysed by alkaline phosphatase: PHO8 (KLMA_70377); thiamine phosphate phosphatase / amino-HMP aminohydrolase: KLMA_10542.
7) Thiamine => Thiamin diphosphate. ATP + Thiamine <=> AMP + Thiamin diphosphate (R00619, EC 2.7.6.2). Catalysed by thiamine pyrophosphokinase: THI80 (KLMA_20566).

## Reaction sequence 6
1) IMP => N6-(1,2-Dicarboxyethyl)-AMP. GTP + IMP + L-Aspartate <=> GDP + Orthophosphate + N6-(1,2-Dicarboxyethyl)-AMP (R01135, EC 6.3.4.4). Catalysed by adenylosuccinate synthase: KLMA_50610.
2) N6-(1,2-Dicarboxyethyl)-AMP => AMP. N6-(1,2-Dicarboxyethyl)-AMP <=> Fumarate + AMP (R01083, EC 4.3.2.2). Catalysed by adenylosuccinate lyase: ADE13 (KLMA_30075).
3) AMP => ADP. ATP + AMP <=> 2 ADP (R00127, EC 2.7.4.3). Catalysed by adenylate kinase: ADK1 (KLMA_20165); adenylate kinase: FAP7 (KLMA_50317). Alternatively: Nucleoside triphosphate + AMP <=> NDP + ADP (R00333, EC 2.7.4.10). Catalysed by nucleoside-triphosphate--adenylate kinase: ADK2 (KLMA_30292).
4) ADP => ATP. ATP + NDP <=> ADP + Nucleoside triphosphate (R00331, EC 2.7.4.6). Catalysed by nucleoside-diphosphate kinase: NDK1 (KLMA_10663).

## Reaction sequence 7
1) UMP <=> UDP. ATP + UMP <=> ADP + UDP (R00158, EC 2.7.4.14). Catalysed by UMP-CMP kinase: KLMA_40365.
2) UDP <=> UTP. ATP + UDP <=> ADP + UTP (R00156, EC 2.7.4.6). Catalysed by nucleoside-diphosphate kinase: NDK1.
3) UTP => CTP. ATP + UTP + Ammonia <=> ADP + Orthophosphate + CTP (R00571, EC 6.3.4.2). Catalysed by CTP synthase: URA7 (KLMA_70086). Alternatively: ATP + UTP + L-Glutamine + H2O <=> ADP + Orthophosphate + CTP + L-Glutamate (R00573, EC 6.3.4.2). Catalysed by CTP synthase: URA7.
4) CTP <=> CDP. ATP + CDP <=> ADP + CTP (R00570, EC 2.7.4.6). Catalysed by nucleoside-diphosphate kinase: NDK1.

## Reaction sequence 8
1) Pantothenate => D-4'-Phosphopantothenate. ATP + Pantothenate <=> ADP + D-4'-Phosphopantothenate (R03018, EC 2.7.1.33). Catalysed by type II pantothenate kinase: CAB1 (KLMA_10036).
2) D-4'-Phosphopantothenate => (R)-4'-Phosphopantothenoyl-L-cysteine. ATP + D-4'-Phosphopantothenate + L-Cysteine <=> AMP + Diphosphate + (R)-4'-Phosphopantothenoyl-L-cysteine (R04230, EC 6.3.2.51). Catalysed by phosphopantothenate---cysteine ligase (ATP): CAB2 (KLMA_80113).
3) (R)-4'-Phosphopantothenoyl-L-cysteine => Pantetheine 4'-phosphate. (R)-4'-Phosphopantothenoyl-L-cysteine <=> Pantetheine 4'-phosphate + CO2 (R03269, EC 4.1.1.36). Catalysed by phosphopantothenoylcysteine decarboxylase: CAB3 (KLMA_60162).
4) Pantetheine 4'-phosphate => Dephospho-CoA. ATP + Pantetheine 4'-phosphate <=> Diphosphate + Dephospho-CoA (R03035, EC 2.7.7.3). Catalysed by pantetheine-phosphate adenylyltransferase: CAB4 (KLMA_80200).
5) Dephospho-CoA => CoA. ATP + Dephospho-CoA <=> ADP + CoA (R00130, EC 2.7.1.24). Catalysed by dephospho-CoA kinase: CAB5 (KLMA_50578).

## Reaction sequence 9
1) 3-Methyl-2-oxobutanoic acid => 2-Dehydropantoate. 5,10-Methylenetetrahydrofolate + 3-Methyl-2-oxobutanoic acid + H2O <=> Tetrahydrofolate + 2-Dehydropantoate (R01226, EC 2.1.2.11). Catalysed by 3-methyl-2-oxobutanoate hydroxymethyltransferase: ECM31 (KLMA_10804).
2) 2-Dehydropantoate => (R)-Pantoate. (R)-Pantoate + NADP+ <=> 2-Dehydropantoate + NADPH + H+ (R02472, EC 1.1.1.169). Catalysed by 2-dehydropantoate 2-reductase: PAN5 (KLMA_30545).
3) New starting compound: Spermine => 3-Aminopropanal. Spermine + Oxygen + H2O <=> Spermidine + 3-Aminopropanal + Hydrogen peroxide (R09076, EC 1.5.3.17). Catalysed by polyamine oxidase: FMS1 (KLMA_40378).
4) 3-Aminopropanal => beta-Alanine. 3-Aminopropanal + NAD+ + H2O <=> beta-Alanine + NADH + H+ (R00904, EC 1.2.1.3). Catalysed by aldehyde dehydrogenase (NAD+): ALD6 (KLMA_10742), aldA (KLMA_20672), ALD2 (KLMA_20673), HFD1 (KLMA_30107), ALD5 (KLMA_40404), ALD4 (KLMA_50012).
5) (R)-Pantoate + beta-Alanine => Pantothenate. ATP + (R)-Pantoate + beta-Alanine <=> AMP + Diphosphate + Pantothenate (R02473, EC 6.3.2.1). Catalysed by pantoate--beta-alanine ligase: PAN6 (KLMA_70385).

## Reaction sequence 10
1) Tetrahydrofolate => 5,10-Methylenetetrahydrofolate. 5,10-Methylenetetrahydrofolate + Glycine + H2O <=> Tetrahydrofolate + L-Serine (R00945, EC 2.1.2.1). Catalysed by glycine hydroxymethyltransferase: SHM2 (KLMA_20305), SHM1 (KLMA_50050).
2) 5,10-Methylenetetrahydrofolate <=> 5,10-Methenyltetrahydrofolate. 5,10-Methylenetetrahydrofolate + NADP+ <=> 5,10-Methenyltetrahydrofolate + NADPH (R01220, EC 1.5.1.5). Catalysed by methylenetetrahydrofolate dehydrogenase (NADP+) / methenyltetrahydrofolate cyclohydrolase / formyltetrahydrofolate synthetase: ADE3 (KLMA_60087), MIS1 (KLMA_70359).
3) 5,10-Methenyltetrahydrofolate <=> 10-Formyltetrahydrofolate. 5,10-Methenyltetrahydrofolate + H2O <=> 10-Formyltetrahydrofolate + H+ (R01655, EC 3.5.4.9). Catalysed by methylenetetrahydrofolate dehydrogenase (NADP+) / methenyltetrahydrofolate cyclohydrolase / formyltetrahydrofolate synthetase: ADE3, MIS1.
4) 10-Formyltetrahydrofolate => Tetrahydrofolate. Tetrahydrofolate + Formate + ATP <=> ADP + Orthophosphate + 10-Formyltetrahydrofolate (R00943, EC 6.3.4.3). Catalysed by methylenetetrahydrofolate dehydrogenase (NADP+) / methenyltetrahydrofolate cyclohydrolase / formyltetrahydrofolate synthetase: ADE3, MIS1.

## Reaction sequence 11
1) Octanoyl-[acp] => [Glycine cleavage system H]-N6-octanoyl-L-lysine. Octanoyl-[acp] + Glycine cleavage system H <=> [Glycine cleavage system H]-N6-octanoyl-L-lysine + Acyl-carrier protein (R12428, EC 2.3.1.181). Catalysed by lipoyl(octanoyl) transferase 2: LIPB (KLMA_50581).
2) [Glycine cleavage system H]-N6-octanoyl-L-lysine => Dihydrolipoylprotein. [Glycine cleavage system H]-N6-octanoyl-L-lysine + [Fe-S] cluster scaffold protein carrying a [4Fe-4S]2+ cluster + 2 S-Adenosyl-L-methionine + 2 Reduced [2Fe-2S] ferredoxin + 8 H+ <=> Dihydrolipoylprotein + [Fe-S] cluster scaffold protein + 2 Hydrogen sulfide + 4 Fe2+ + 2 L-Methionine + 2 5'-Deoxyadenosine + 2 Oxidized [2Fe-2S] ferredoxin (R12424, EC 2.8.1.8). Catalysed by lipoyl synthase: KLMA_50031.

## Reaction sequence 12
1) Octanoyl-CoA => [Lipoyl-carrier protein E2]-N6-octanoyl-L-lysine. Octanoyl-CoA + Lipoyl-carrier protein E2 <=> [Lipoyl-carrier protein E2]-N6-octanoyl-L-lysine + CoA (R12431, EC 2.3.1.-). Catalysed by octanoyl-CoA:protein transferase: AIM22 (KLMA_50095).
2) [Lipoyl-carrier protein E2]-N6-octanoyl-L-lysine => Enzyme N6-(dihydrolipoyl)lysine. [Lipoyl-carrier protein E2]-N6-octanoyl-L-lysine + [Fe-S] cluster scaffold protein carrying a [4Fe-4S]2+ cluster + 2 S-Adenosyl-L-methionine + 2 Reduced [2Fe-2S] ferredoxin + 8 H+ <=> Enzyme N6-(dihydrolipoyl)lysine + [Fe-S] cluster scaffold protein + 2 Hydrogen sulfide + 4 Fe2+ + 2 L-Methionine + 2 5'-Deoxyadenosine + 2 Oxidized [2Fe-2S] ferredoxin (R12423, EC 2.8.1.8). Catalysed by lipoyl synthase: KLMA_50031.

## Reaction sequence 13 (genes listed for only part of it)
1) GTP => Formamidopyrimidine nucleoside triphosphate. GTP + H2O <=> Formamidopyrimidine nucleoside triphosphate (R00428, EC 3.5.4.16). Catalysed by GTP cyclohydrolase IA: FOL2 (KLMA_10488).
2) Formamidopyrimidine nucleoside triphosphate => 2,5-Diaminopyrimidine nucleoside triphosphate. Formamidopyrimidine nucleoside triphosphate + H2O <=> 2,5-Diaminopyrimidine nucleoside triphosphate + Formate (R05046, EC 3.5.4.16). Catalysed by GTP cyclohydrolase IA: FOL2.
3) 2,5-Diaminopyrimidine nucleoside triphosphate <=> 2,5-Diamino-6-(5'-triphosphoryl-3',4'-trihydroxy-2'-oxopentyl)-amino-4-oxopyrimidine (R05048, EC 3.5.4.16). Catalysed by GTP cyclohydrolase IA: FOL2.
4) 2,5-Diamino-6-(5'-triphosphoryl-3',4'-trihydroxy-2'-oxopentyl)-amino-4-oxopyrimidine => 7,8-Dihydroneopterin 3'-triphosphate. 7,8-Dihydroneopterin 3'-triphosphate + H2O <=> 2,5-Diamino-6-(5'-triphosphoryl-3',4'-trihydroxy-2'-oxopentyl)-amino-4-oxopyrimidine (R04639, EC 3.5.4.16). Catalysed by GTP cyclohydrolase IA: FOL2.
5) 7,8-Dihydroneopterin 3'-triphosphate => Dihydroneopterin phosphate. Reaction R04638. No gene is listed for this step.
6) Dihydroneopterin phosphate => 7,8-Dihydroneopterin. Reaction R04621. No gene is listed for this step.
- Alternative to steps 5-6: 7,8-Dihydroneopterin 3'-triphosphate => 7,8-Dihydroneopterin. 7,8-Dihydroneopterin 3'-triphosphate + 3 H2O <=> 7,8-Dihydroneopterin + 3 Orthophosphate (R04620, EC 3.1.3.1). Catalysed by alkaline phosphatase: PHO8.
7) 7,8-Dihydroneopterin => 6-(Hydroxymethyl)-7,8-dihydropterin. 7,8-Dihydroneopterin <=> Glycolaldehyde + 6-(Hydroxymethyl)-7,8-dihydropterin (R03504, EC 4.1.2.25). Catalysed by dihydroneopterin aldolase / 2-amino-4-hydroxy-6-hydroxymethyldihydropteridine diphosphokinase / dihydropteroate synthase: FOL1 (KLMA_10126).
8) 6-(Hydroxymethyl)-7,8-dihydropterin => 6-Hydroxymethyl-7,8-dihydropterin diphosphate. ATP + 6-(Hydroxymethyl)-7,8-dihydropterin <=> AMP + 6-Hydroxymethyl-7,8-dihydropterin diphosphate (R03503, EC 2.7.6.3). Catalysed by dihydroneopterin aldolase / 2-amino-4-hydroxy-6-hydroxymethyldihydropteridine diphosphokinase / dihydropteroate synthase: FOL1.
9) From the product of step 7: 6-(Hydroxymethyl)-7,8-dihydropterin => Dihydropteroate. 6-(Hydroxymethyl)-7,8-dihydropterin + 4-Aminobenzoate <=> Dihydropteroate + H2O (R03066, EC 2.5.1.15). Catalysed by dihydroneopterin aldolase / 2-amino-4-hydroxy-6-hydroxymethyldihydropteridine diphosphokinase / dihydropteroate synthase: FOL1.
10) From the product of step 8: 6-Hydroxymethyl-7,8-dihydropterin diphosphate => Dihydropteroate. 6-Hydroxymethyl-7,8-dihydropterin diphosphate + 4-Aminobenzoate <=> Diphosphate + Dihydropteroate (R03067, EC 2.5.1.15). Catalysed by dihydroneopterin aldolase / 2-amino-4-hydroxy-6-hydroxymethyldihydropteridine diphosphokinase / dihydropteroate synthase: FOL1.
11) Dihydropteroate => Dihydrofolate. ATP + Dihydropteroate + L-Glutamate <=> ADP + Orthophosphate + Dihydrofolate (R02237, EC 6.3.2.12, 6.3.2.17). Catalysed by folylpolyglutamate synthase: MET7 (KLMA_20202); dihydrofolate synthase: FOL3 (KLMA_30111).
12) Dihydrofolate <=> Tetrahydrofolate. Tetrahydrofolate + NAD+ <=> Dihydrofolate + NADH + H+ (R00936, EC 1.5.1.3). Catalysed by dihydrofolate reductase: DFR1 (KLMA_20779). Alternatively: Tetrahydrofolate + NADP+ <=> Dihydrofolate + NADPH + H+ (R00939, EC 1.5.1.3). Catalysed by dihydrofolate reductase: DFR1.

## Reaction sequence 14 (genes listed for only part of it)
1) L-Glutamyl-tRNA(Glu) => (S)-4-Amino-5-oxopentanoate. Reaction R04109. No gene is listed for this step.
2) (S)-4-Amino-5-oxopentanoate => 5-Aminolevulinate. Reaction R02272. No gene is listed for this step.
3) 5-Aminolevulinate => Porphobilinogen. Reaction R00036 (HEM2), as in step 2 of reaction sequence 2.
4) Porphobilinogen => Hydroxymethylbilane. Reaction R00084 (HEM3), as in step 3 of reaction sequence 2.
5) Hydroxymethylbilane => Uroporphyrinogen III. Reaction R03165 (HEM4), as in step 4 of reaction sequence 2.
6) Uroporphyrinogen III => Precorrin 2. 2 S-Adenosyl-L-methionine + Uroporphyrinogen III <=> 2 S-Adenosyl-L-homocysteine + Precorrin 2 (R03194, EC 2.1.1.107). Catalysed by uroporphyrin-III C-methyltransferase: MET1 (KLMA_30250).
7) Precorrin 2 => Sirohydrochlorin. Precorrin 2 + NAD+ <=> Sirohydrochlorin + NADH + H+ (R03947, EC 1.3.1.76). Catalysed by precorrin-2 dehydrogenase / sirohydrochlorin ferrochelatase: MET8 (KLMA_10243).
8) Sirohydrochlorin => Siroheme. Siroheme + 2 H+ <=> Fe2+ + Sirohydrochlorin (R02864, EC 4.99.1.4). Catalysed by precorrin-2 dehydrogenase / sirohydrochlorin ferrochelatase: MET8.

## Reaction sequence 15 (genes listed for only part of it)
1) L-Glutamyl-tRNA(Glu) => (S)-4-Amino-5-oxopentanoate. Reaction R04109. No gene is listed for this step.
2) (S)-4-Amino-5-oxopentanoate => 5-Aminolevulinate. Reaction R02272. No gene is listed for this step.
3) 5-Aminolevulinate => Porphobilinogen. Reaction R00036 (HEM2), as in step 2 of reaction sequence 2.
4) Porphobilinogen => Hydroxymethylbilane. Reaction R00084 (HEM3), as in step 3 of reaction sequence 2.
5) Hydroxymethylbilane => Uroporphyrinogen III. Reaction R03165 (HEM4), as in step 4 of reaction sequence 2.
6) Uroporphyrinogen III => Coproporphyrinogen III. Reaction R03197 (HEM12), as in step 5 of reaction sequence 2.
7) Coproporphyrinogen III => Coproporphyrin III. Coproporphyrinogen III + 3 Oxygen <=> Coproporphyrin III + 3 Hydrogen peroxide (R04178, EC 1.3.3.15). Catalysed by protoporphyrinogen/coproporphyrinogen III oxidase: HEM14.
8) Coproporphyrin III => Fe-coproporphyrin III. Fe-coproporphyrin III + 2 H+ <=> Coproporphyrin III + Fe2+ (R11329, EC 4.99.1.9). Catalysed by protoporphyrin/coproporphyrin ferrochelatase: HEM15.
9) Fe-coproporphyrin III => Heme. Reaction R11522. No gene is listed for this step.

## Reaction sequence 16 (genes listed for only part of it)
1) Pimeloyl-[acyl-carrier protein] => 8-Amino-7-oxononanoate. Reaction R10124. No gene is listed for this step.
2) New starting compound: Pimeloyl-CoA => 8-Amino-7-oxononanoate. Reaction R03210. No gene is listed for this step.
3) 8-Amino-7-oxononanoate => 7,8-Diaminononanoate. S-Adenosyl-L-methionine + 8-Amino-7-oxononanoate <=> S-Adenosyl-4-methylthio-2-oxobutanoate + 7,8-Diaminononanoate (R03231, EC 2.6.1.62). Catalysed by adenosylmethionine---8-amino-7-oxononanoate aminotransferase: BIO3 (KLMA_10007), BIO3 (KLMA_20831), BIO3 (KLMA_50635).
4) 7,8-Diaminononanoate => Dethiobiotin. ATP + 7,8-Diaminononanoate + CO2 <=> ADP + Orthophosphate + Dethiobiotin (R03182, EC 6.3.3.3). Catalysed by dethiobiotin synthetase: BIO4 (KLMA_10006), BIO4 (KLMA_20832), BIO4 (KLMA_50636).
5) Dethiobiotin => Biotin. Dethiobiotin + Sulfur donor + 2 S-Adenosyl-L-methionine + 2 e- + 2 H+ <=> Biotin + 2 L-Methionine + 2 5'-Deoxyadenosine (R01078, EC 2.8.1.6). Catalysed by biotin synthase: BIO2 (KLMA_10356).

## Reaction sequence 17
1) L-Glutamate => gamma-L-Glutamyl-L-cysteine. ATP + L-Glutamate + L-Cysteine <=> ADP + Orthophosphate + gamma-L-Glutamyl-L-cysteine (R00894, EC 6.3.2.2). Catalysed by glutamate---cysteine ligase catalytic subunit: GSH1 (KLMA_30154).
2) gamma-L-Glutamyl-L-cysteine => Glutathione. ATP + gamma-L-Glutamyl-L-cysteine + Glycine <=> ADP + Orthophosphate + Glutathione (R00497, EC 6.3.2.3). Catalysed by glutathione synthase: GSH2 (KLMA_20370).

## Further reactions
- L-Glutamate => L-Glutamyl-tRNA(Glu). tRNA(Glu) + L-Glutamate + ATP <=> L-Glutamyl-tRNA(Glu) + Diphosphate + AMP (R05578, EC 6.1.1.17). Catalysed by glutamyl-tRNA synthetase: MSE1 (KLMA_20351), GUS1 (KLMA_30709).
- Malonyl-[acp] methyl ester => 3-Ketoglutaryl-[acp] methyl ester. Malonyl-[acp] methyl ester + Malonyl-[acyl-carrier protein] <=> 3-Ketoglutaryl-[acp] methyl ester + CO2 + Acyl-carrier protein (R10115, EC 2.3.1.179). Catalysed by 3-oxoacyl-[acyl-carrier-protein] synthase II: CEM1 (KLMA_70184).
- Glutaryl-[acp] methyl ester => 3-Ketopimeloyl-[acp] methyl ester. Glutaryl-[acp] methyl ester + Malonyl-[acyl-carrier protein] <=> 3-Ketopimeloyl-[acp] methyl ester + CO2 + Acyl-carrier protein (R10119, EC 2.3.1.179). Catalysed by 3-oxoacyl-[acyl-carrier-protein] synthase II: CEM1.
- 5-Methoxy-2-methyl-3-(all-trans-polyprenyl)benzene-1,4-diol => 3-Demethylubiquinol. 5-Methoxy-2-methyl-3-(all-trans-polyprenyl)benzene-1,4-diol + Reduced acceptor + Oxygen <=> 3-Demethylubiquinol + Acceptor + H2O (R12067, EC 1.14.99.60). Catalysed by 3-demethoxyubiquinol 3-hydroxylase: COQ7.
- Nicotinate D-ribonucleotide => Deamino-NAD+. ATP + Nicotinate D-ribonucleotide <=> Diphosphate + Deamino-NAD+ (R03005, EC 2.7.7.1, 2.7.7.18). Catalysed by nicotinamide mononucleotide adenylyltransferase: NMA1 (KLMA_40046).
- Deamino-NAD+ => NAD+. ATP + Deamino-NAD+ + L-Glutamine + H2O <=> AMP + Diphosphate + NAD+ + L-Glutamate (R00257, EC 6.3.5.1). Catalysed by NAD+ synthase (glutamine-hydrolysing): QNS1 (KLMA_50347).
- D-Fructose 6-phosphate => D-Mannose 6-phosphate. D-Mannose 6-phosphate <=> D-Fructose 6-phosphate (R00772, EC 5.3.1.8). Catalysed by mannose-6-phosphate isomerase: PMI40 (KLMA_50384).
- D-Mannose 6-phosphate <=> D-Mannose 1-phosphate (R01818, EC 5.4.2.8). Catalysed by phosphomannomutase: SEC53 (KLMA_70034).
- D-Mannose 1-phosphate => GDP-mannose. GTP + D-Mannose 1-phosphate <=> Diphosphate + GDP-mannose (R00885, EC 2.7.7.13). Catalysed by mannose-1-phosphate guanylyltransferase: MPG1 (KLMA_70082).
- D-Glucose 1-phosphate => UDP-glucose. UTP + D-Glucose 1-phosphate <=> Diphosphate + UDP-glucose (R00289, EC 2.7.7.9). Catalysed by UTP--glucose-1-phosphate uridylyltransferase: UGP1 (KLMA_60317).
- D-Glucuronate => L-Gulonate. L-Gulonate + NADP+ <=> D-Glucuronate + NADPH + H+ (R01481, EC 1.1.1.2). Catalysed by alcohol dehydrogenase (NADP+): ADH6 (KLMA_80339).
- 2-Oxo-3-hydroxy-4-phosphobutanoate <=> O-Phospho-4-hydroxy-L-threonine. O-Phospho-4-hydroxy-L-threonine + 2-Oxoglutarate <=> 2-Oxo-3-hydroxy-4-phosphobutanoate + L-Glutamate (R05085, EC 2.6.1.52). Catalysed by phosphoserine aminotransferase: SER1 (KLMA_10220).
- Pyridoxine phosphate => Pyridoxal phosphate. Pyridoxine phosphate + Oxygen <=> Hydrogen peroxide + Pyridoxal phosphate (R00278, EC 1.4.3.5). Catalysed by pyridoxamine 5'-phosphate oxidase: PDX3 (KLMA_50241).
- L-Valine <=> 3-Methyl-2-oxobutanoic acid. L-Valine + 2-Oxoglutarate <=> 3-Methyl-2-oxobutanoic acid + L-Glutamate (R01214, EC 2.6.1.42). Catalysed by branched-chain amino acid aminotransferase: BAT1 (KLMA_10514).
- 8-Amino-7-(carboxyamino)nonanoate => Dethiobiotin. 8-Amino-7-(carboxyamino)nonanoate + ATP <=> Dethiobiotin + ADP + Orthophosphate (R12934, EC 6.3.3.3). Catalysed by dethiobiotin synthetase: BIO4.
- D-Ribose 5-phosphate + D-Glyceraldehyde 3-phosphate + L-Glutamine => Pyridoxal phosphate. D-Ribose 5-phosphate + D-Glyceraldehyde 3-phosphate + L-Glutamine <=> Pyridoxal phosphate + L-Glutamate + 3 H2O + Orthophosphate (R10089, EC 4.3.3.6). Catalysed by pyridoxal 5'-phosphate synthase pdxS subunit: SNZ3 (KLMA_30724); pyridoxal 5'-phosphate synthase pdxT subunit: SNO3 (KLMA_30726).
- Chorismate => 4-Amino-4-deoxychorismate. Chorismate + L-Glutamine <=> 4-Amino-4-deoxychorismate + L-Glutamate (R01716, EC 2.6.1.85). Catalysed by para-aminobenzoate synthetase: ABZ1 (KLMA_70193).
- 4-Amino-4-deoxychorismate => 4-Aminobenzoate. 4-Amino-4-deoxychorismate <=> 4-Aminobenzoate + Pyruvate (R05553, EC 4.1.3.38). Catalysed by 4-amino-4-deoxychorismate lyase: ABZ2 (KLMA_10481).
- Phylloquinone => Phylloquinol. Phylloquinone + NADH + H+ <=> Phylloquinol + NAD+ (R03816, EC 1.6.5.2). Catalysed by NAD(P)H dehydrogenase (quinone): YCP4 (KLMA_20106), PST2 (KLMA_60549).
- Heme => Heme O. Heme + H2O + trans,trans-Farnesyl diphosphate <=> Heme O + Diphosphate (R07411, EC 2.5.1.141). Catalysed by heme o synthase: COX10 (KLMA_30468).
- Heme O => Heme A. Heme O + H2O + 2 Acceptor <=> Heme A + 2 Reduced acceptor (R07412, EC 1.17.99.9). Catalysed by heme a synthase: COX15 (KLMA_20033).
- GTP => 7,8-Dihydroneopterin 3'-triphosphate. GTP + H2O <=> 7,8-Dihydroneopterin 3'-triphosphate + Formate (R00424, EC 3.5.4.16). Catalysed by GTP cyclohydrolase IA: FOL2.
- 4-Methyl-5-(2-phosphooxyethyl)thiazole + 4-Amino-5-hydroxymethyl-2-methylpyrimidine diphosphate => Thiamin monophosphate. 4-Amino-5-hydroxymethyl-2-methylpyrimidine diphosphate + 4-Methyl-5-(2-phosphooxyethyl)thiazole <=> Diphosphate + Thiamin monophosphate (R03223, EC 2.5.1.3). Catalysed by thiamine-phosphate diphosphorylase / hydroxyethylthiazole kinase: THI6.
- Menaquinone => Menaquinol. Menaquinone + H+ + NADH <=> Menaquinol + NAD+ (R02964, EC 1.6.5.2). Catalysed by NAD(P)H dehydrogenase (quinone): YCP4, PST2.
- NAD+ => NADP+. ATP + NAD+ <=> ADP + NADP+ (R00104, EC 2.7.1.23). Catalysed by NAD+ kinase: KLMA_30282.
- Dihydrofolate <=> Folate. Dihydrofolate + NAD+ <=> Folate + NADH + H+ (R02235, EC 1.5.1.3). Catalysed by dihydrofolate reductase: DFR1.
- Folate => Tetrahydrofolate. Tetrahydrofolate + 2 NAD+ <=> Folate + 2 NADH + 2 H+ (R00937, EC 1.5.1.3). Catalysed by dihydrofolate reductase: DFR1.
- Tetrahydrofolate <=> THF-L-glutamate. ATP + Tetrahydrofolate + L-Glutamate <=> ADP + Orthophosphate + THF-L-glutamate (R00942, EC 6.3.2.17). Catalysed by folylpolyglutamate synthase: MET7.
- Folate => Tetrahydrofolate. Tetrahydrofolate + 2 NADP+ <=> Folate + 2 NADPH + 2 H+ (R00940, EC 1.5.1.3). Catalysed by dihydrofolate reductase: DFR1.
- Dihydrofolate <=> Folate. Dihydrofolate + NADP+ <=> Folate + NADPH + H+ (R02236, EC 1.5.1.3). Catalysed by dihydrofolate reductase: DFR1.
- Thiamine => 5-(2-Hydroxyethyl)-4-methylthiazole + 4-Amino-5-hydroxymethyl-2-methylpyrimidine. Thiamine + H2O <=> 4-Amino-5-hydroxymethyl-2-methylpyrimidine + 5-(2-Hydroxyethyl)-4-methylthiazole + H+ (R02133, EC 3.5.99.2). Catalysed by hydroxymethylpyrimidine/phosphomethylpyrimidine kinase / thiaminase: THI20.
- 4-Amino-5-hydroxymethyl-2-methylpyrimidine => 4-Amino-2-methyl-5-(phosphooxymethyl)pyrimidine. ATP + 4-Amino-5-hydroxymethyl-2-methylpyrimidine <=> ADP + 4-Amino-2-methyl-5-(phosphooxymethyl)pyrimidine (R03471, EC 2.7.1.49). Catalysed by hydroxymethylpyrimidine/phosphomethylpyrimidine kinase / thiaminase: THI20.
- 5-(2-Hydroxyethyl)-4-methylthiazole => 4-Methyl-5-(2-phosphooxyethyl)thiazole. ATP + 5-(2-Hydroxyethyl)-4-methylthiazole <=> ADP + 4-Methyl-5-(2-phosphooxyethyl)thiazole (R04448, EC 2.7.1.50). Catalysed by thiamine-phosphate diphosphorylase / hydroxyethylthiazole kinase: THI6.
- Enzyme N6-(dihydrolipoyl)lysine <=> Enzyme N6-(lipoyl)lysine. Enzyme N6-(dihydrolipoyl)lysine + NAD+ <=> Enzyme N6-(lipoyl)lysine + NADH + H+ (R07618, EC 1.8.1.4). Catalysed by dihydrolipoyl dehydrogenase: LPD1 (KLMA_60420).
- Pyridoxal <=> Pyridoxal phosphate. ATP + Pyridoxal <=> ADP + Pyridoxal phosphate (R00174, EC 2.7.1.35). Catalysed by pyridoxine kinase: BUD16 (KLMA_10714), BUD17 (KLMA_30504).
- L-Methionine => S-Adenosyl-L-methionine. Orthophosphate + Diphosphate + S-Adenosyl-L-methionine <=> ATP + L-Methionine + H2O (R00177, EC 2.5.1.6). Catalysed by S-adenosylmethionine synthetase: SAM2 (KLMA_10079).
- Nicotinamide => Nicotinate. Nicotinamide + H2O <=> Nicotinate + Ammonia (R01268, EC 3.5.1.19). Catalysed by nicotinamidase: PNC1 (KLMA_40268).
- Nicotinate => Nicotinate D-ribonucleotide. Nicotinate D-ribonucleotide + Diphosphate + ADP + Orthophosphate <=> Nicotinate + 5-Phospho-alpha-D-ribose 1-diphosphate + ATP + H2O + H+ (R01724, EC 6.3.4.21). Catalysed by nicotinate phosphoribosyltransferase: NPT1 (KLMA_20811).
- Pyridoxine <=> Pyridoxine phosphate. ATP + Pyridoxine <=> ADP + Pyridoxine phosphate (R01909, EC 2.7.1.35). Catalysed by pyridoxine kinase: BUD16, BUD17.
- L-Cysteine => [Enzyme]-S-sulfanylcysteine. [Enzyme]-cysteine + L-Cysteine <=> [Enzyme]-S-sulfanylcysteine + L-Alanine (R07460, EC 2.8.1.7). Catalysed by cysteine desulfurase: NFS1 (KLMA_20484).
- 7,8-Dihydrobiopterin => Tetrahydrobiopterin. Tetrahydrobiopterin + NADP+ <=> 7,8-Dihydrobiopterin + NADPH + H+ (R11765, EC 1.5.1.3). Catalysed by dihydrofolate reductase: DFR1.
- THF-polyglutamate <=> THF-polyglutamate. ATP + THF-polyglutamate(n) + L-Glutamate <=> ADP + Orthophosphate + THF-polyglutamate(n+1) (R04241, EC 6.3.2.17). Catalysed by folylpolyglutamate synthase: MET7.

Name of this pathway: Biosynthesis of cofactors - Kluyveromyces marxianus
KEGG pathway kmx01240
Class: Pathway map

## Modules complete in this genome
- Ubiquinone biosynthesis, eukaryotes, 4-hydroxybenzoate + polyprenyl-PP => ubiquinone (M00128)
- Adenine ribonucleotide biosynthesis, IMP => ADP,ATP (M00049)
- De novo pyrimidine biosynthesis, glutamine (+ PRPP) => UMP (M00051)
- Pyrimidine ribonucleotide biosynthesis, UMP => UDP/UTP,CDP/CTP (M00052)
- C1-unit interconversion, eukaryotes (M00141)
- Coenzyme A biosynthesis, pantothenate => CoA (M00120)
- Heme biosynthesis, animals and fungi, glycine => heme (M00868)
- Lipoic acid biosynthesis, eukaryotes, octanoyl-ACP => dihydrolipoyl-H (M00882)
- Lipoic acid biosynthesis, octanoyl-CoA => dihydrolipoyl-E2 (M00884)
- Riboflavin biosynthesis, fungi, GTP => riboflavin/FMN/FAD (M00911)
- Pantothenate biosynthesis, 2-oxoisovalerate/spermine => pantothenate (M00913)
- Pyridoxal phosphate biosynthesis, R5P + glyceraldehyde-3P + glutamine => pyridoxal-P (M00916)
- Thiamine biosynthesis, pyridoxal-5P => TMP/thiamine/TPP (M00898)
